Tetracycline biosynthesis in Helicobacter pylori (strain 908)
Subsystem of Path2Models BMID000000142640, a genome-scale metabolic model of Helicobacter pylori (strain 908). It holds 1 reaction and 4 genes.
The model assigns no subsystems; reactions are grouped by the KEGG pathway of their KEGG reaction, so a group may be only a fragment of its pathway. Arrows are two-way because the pipeline did not curate directions.

reaction | equation | compartment | EC | gene rule | PMID
Acetyl-CoA:carbon-dioxide ligase (ADP-forming) | H(+) + malonyl-CoA(5-) + ADP + phosphate ⇌ acetyl-CoA(4-) + ATP + bicarbonate | intracellular | 6.4.1.2 | hp908_0562 or hp908_0965 or hp908_1076 or hp908_1077 | -

Genes: hp908_0562, hp908_0965, hp908_1076, hp908_1077